Organism: Neisseria meningitidis 053442
Category: Metabolite Pathway / Metabolic
Propagated by homology from SMP0001902

Summary
GTP, produced in the nucleotide de novo biosyntheis pathway, interacts with a water molecule through a GTP cyclohydrolase resulting in a formate, hydrogen ion and a 7,8-dihydroneopterin 3'-triphosphate. The latter compound interacts with a water molecule through a dihydroneopterin triphosphate pyrophosphohydrolase resulting in the release of a pyrophosphate, a hydrogen ion and a 7,8-dihydroneopterin 3'-phosphate. The latter compound interacts with water spontaneously resulting in the release of a phosphate and a 7,8 dihydroneopterin. The latter compound interacts with a dihydroneopterin aldolase resulting in the release of a glycolaldehyde and a 6-hydroxymethyl-7,8-dihydropterin. This compound then is then diphosphorylated by reacting with a ATP driven 6-hydroxymethyl-7,8-dihydropterin pyrophosphokinase resulting in the release of a hydrogen ion, an AMP and 6-hydroxymethyl-7,8-dihydropterin diphosphate. GTP interacts with a cyclic pyranopterin monophosphate synthase resulting in the release of a diphosphate and a cyclic pyranopterin phosphate. The latter compound interacts with a thiocarboxylated small subunit of molybdopterin synthase (a protein) and a water molecule through a molybdopterin synthase resulting in the release of 4 hydrogen ions, 2 small subunits of molybdopterin synthase and a molybdopterin. The molybdopterin interacts with an ATP and a hydrogen ion through a molybdopterin adenylyltransferase resulting in the release of a diphosphate and a molybdopterin adenine dinucleotide. The latter compound is then metabolized by a hydrogen ion and a molybdate through a molybdopterin molybdenumtransferase resulting in the release of an AMP, a water molecule and a molybdopterin cofactor. The molybdopterin cofactor can procede to the guanylyl molybdenum cofactor biosynthesis pathway or it can be metabolized into a cytidylyl molybdenum cofactor by interacting with a CTP and a hydrogen ion through a molybdenym cofactor cytidylyltransferase resulting in the release of a pyrophosphate and a cytidyllyl molybdenum cofactor

Pathway: GTP Degradation and Molybdenum Cofactor Biosynthesis (SMP0465365)